A KEGG organism pathway
Organism: Shigella flexneri 301 (serotype 2a) (Prokaryotes > Bacteria > Enterobacteria > Shigella)
The steps and any description are KEGG's general ones. This genome's genes are matched to them by orthology.

Reaction sequence 1:
(1) Chorismate <=> Isochorismate (R01717, EC 5.4.4.2). Catalysed by menaquinone-specific isochorismate synthase: menF (SF2344).
(2) Isochorismate => 2-Succinyl-5-enolpyruvyl-6-hydroxy-3-cyclohexene-1-carboxylate. Isochorismate + 2-Oxoglutarate <=> 2-Succinyl-5-enolpyruvyl-6-hydroxy-3-cyclohexene-1-carboxylate + CO2 (R08165, EC 2.2.1.9). Catalysed by 2-succinyl-5-enolpyruvyl-6-hydroxy-3-cyclohexene-1-carboxylate synthase: menD (SF2343).
(3) 2-Succinyl-5-enolpyruvyl-6-hydroxy-3-cyclohexene-1-carboxylate => (1R,6R)-6-Hydroxy-2-succinylcyclohexa-2,4-diene-1-carboxylate. 2-Succinyl-5-enolpyruvyl-6-hydroxy-3-cyclohexene-1-carboxylate <=> (1R,6R)-6-Hydroxy-2-succinylcyclohexa-2,4-diene-1-carboxylate + Pyruvate (R08166, EC 4.2.99.20). Catalysed by 2-succinyl-6-hydroxy-2,4-cyclohexadiene-1-carboxylate synthase: yfbB (SF2342).
(4) (1R,6R)-6-Hydroxy-2-succinylcyclohexa-2,4-diene-1-carboxylate => 2-Succinylbenzoate. 2-Succinylbenzoate + H2O <=> (1R,6R)-6-Hydroxy-2-succinylcyclohexa-2,4-diene-1-carboxylate (R04031, EC 4.2.1.113). Catalysed by o-succinylbenzoate synthase: menC (SF2340).
(5) 2-Succinylbenzoate => 2-Succinylbenzoyl-CoA. ATP + 2-Succinylbenzoate + CoA <=> AMP + Diphosphate + 2-Succinylbenzoyl-CoA (R04030, EC 6.2.1.26). Catalysed by o-succinylbenzoate---CoA ligase: menE (SF2339).
(6) 2-Succinylbenzoyl-CoA <=> 1,4-Dihydroxy-2-naphthoyl-CoA. 2-Succinylbenzoyl-CoA <=> 1,4-Dihydroxy-2-naphthoyl-CoA + H2O (R07263, EC 4.1.3.36). Catalysed by naphthoate synthase: menB (SF2341).
(7) 1,4-Dihydroxy-2-naphthoyl-CoA => 1,4-Dihydroxy-2-naphthoate. 1,4-Dihydroxy-2-naphthoyl-CoA + H2O <=> 1,4-Dihydroxy-2-naphthoate + CoA (R07262, EC 3.1.2.28). Catalysed by 1,4-dihydroxy-2-naphthoyl-CoA hydrolase: SF1716.
(8) 1,4-Dihydroxy-2-naphthoate + all-trans-Polyprenyl diphosphate => Demethylmenaquinol. all-trans-Polyprenyl diphosphate + 1,4-Dihydroxy-2-naphthoate <=> Demethylmenaquinol + Diphosphate + CO2 (R10757, EC 2.5.1.74). Catalysed by 1,4-dihydroxy-2-naphthoate polyprenyltransferase: menA (SF4008).
(9) Demethylmenaquinol => Menaquinol. Demethylmenaquinol + S-Adenosyl-L-methionine <=> Menaquinol + S-Adenosyl-L-homocysteine (R09736, EC 2.1.1.163). Catalysed by demethylmenaquinone methyltransferase / 2-methoxy-6-polyprenyl-1,4-benzoquinol methylase: ubiE (SF3911).

Reaction sequence 2:
(1) Chorismate <=> 4-Hydroxybenzoate. 4-Hydroxybenzoate + Pyruvate <=> Chorismate (R01302, EC 4.1.3.40). Catalysed by chorismate lyase: ubiC (SF4166).
(2) 4-Hydroxybenzoate + all-trans-Polyprenyl diphosphate => 4-Hydroxy-3-polyprenylbenzoate. all-trans-Polyprenyl diphosphate + 4-Hydroxybenzoate <=> 4-Hydroxy-3-polyprenylbenzoate + Diphosphate (R05000, EC 2.5.1.39). Catalysed by 4-hydroxybenzoate polyprenyltransferase: ubiA (SF4165).
(3) 4-Hydroxy-3-polyprenylbenzoate => 2-Polyprenylphenol. 2-Polyprenylphenol + CO2 <=> 4-Hydroxy-3-polyprenylbenzoate (R04985, EC 4.1.1.98). Catalysed by 4-hydroxy-3-polyprenylbenzoate decarboxylase: yigC (SF3919); flavin prenyltransferase: ubiX (SF2387), padI (SF2762).
(4) 2-Polyprenylphenol => 2-Polyprenyl-6-hydroxyphenol. 2-Polyprenylphenol + NADPH + H+ + Oxygen <=> 2-Polyprenyl-6-hydroxyphenol + NADP+ + H2O (R08768, EC 1.14.13.240). Catalysed by 2-polyprenylphenol 6-hydroxylase: visC (SF2892).
(5) 2-Polyprenyl-6-hydroxyphenol => 2-Polyprenyl-6-methoxyphenol. 2-Polyprenyl-6-hydroxyphenol + S-Adenosyl-L-methionine <=> 2-Polyprenyl-6-methoxyphenol + S-Adenosyl-L-homocysteine (R08769, EC 2.1.1.222). Catalysed by 2-polyprenyl-6-hydroxyphenyl methylase / 3-demethylubiquinone-9 3-methyltransferase: ubiG (SF2312).
(6) 2-Polyprenyl-6-methoxyphenol => 2-Methoxy-6-all-trans-polyprenyl-1,4-benzoquinol. 2-Polyprenyl-6-methoxyphenol + Oxygen <=> 2-Methoxy-6-all-trans-polyprenyl-1,4-benzoquinol + H2O (R12658, EC 1.14.13.-). Catalysed by 2-octaprenyl-6-methoxyphenol hydroxylase: ubiH (SF2893).
(7) 2-Methoxy-6-all-trans-polyprenyl-1,4-benzoquinol => 5-Methoxy-2-methyl-3-(all-trans-polyprenyl)benzene-1,4-diol. S-Adenosyl-L-methionine + 2-Methoxy-6-all-trans-polyprenyl-1,4-benzoquinol <=> S-Adenosyl-L-homocysteine + 5-Methoxy-2-methyl-3-(all-trans-polyprenyl)benzene-1,4-diol (R09737, EC 2.1.1.201). Catalysed by demethylmenaquinone methyltransferase / 2-methoxy-6-polyprenyl-1,4-benzoquinol methylase: ubiE.
(8) 5-Methoxy-2-methyl-3-(all-trans-polyprenyl)benzene-1,4-diol => 3-Demethylubiquinol. 5-Methoxy-2-methyl-3-(all-trans-polyprenyl)benzene-1,4-diol + Reduced acceptor + Oxygen <=> 3-Demethylubiquinol + Acceptor + H2O (R12067, EC 1.14.99.60). Catalysed by 3-demethoxyubiquinol 3-hydroxylase: ubiF (SF0620).
(9) 3-Demethylubiquinol => Ubiquinol. S-Adenosyl-L-methionine + 3-Demethylubiquinol <=> S-Adenosyl-L-homocysteine + Ubiquinol (R12657, EC 2.1.1.64). Catalysed by 2-polyprenyl-6-hydroxyphenyl methylase / 3-demethylubiquinone-9 3-methyltransferase: ubiG.

Reaction sequence 3:
(1) Chorismate <=> 4-Hydroxybenzoate. Reaction R01302 (ubiC), as in step 1 of reaction sequence 2.
(2) 4-Hydroxybenzoate + all-trans-Polyprenyl diphosphate => 4-Hydroxy-3-polyprenylbenzoate. Reaction R05000 (ubiA), as in step 2 of reaction sequence 2.
(3) 4-Hydroxy-3-polyprenylbenzoate => 2-Polyprenylphenol. Reaction R04985 (yigC, ubiX, padI), as in step 3 of reaction sequence 2.
(4) 2-Polyprenylphenol => 2-Polyprenyl-6-hydroxyphenol. 2-Polyprenylphenol + Prephenate + Acceptor <=> 2-Polyprenyl-6-hydroxyphenol + Phenylpyruvate + CO2 + Reduced acceptor (R13439, EC 1.97.1.15). Catalysed by 2-(all-trans-polyprenyl)phenol 6-hydroxylase (prephenate) UbiU: yhbU (SF3199); 2-(all-trans-polyprenyl)phenol 6-hydroxylase (prephenate) UbiV: yhbV (SF3200).
(5) 2-Polyprenyl-6-hydroxyphenol => 2-Polyprenyl-6-methoxyphenol. Reaction R08769 (ubiG), as in step 5 of reaction sequence 2.
(6) 2-Polyprenyl-6-methoxyphenol => 2-Methoxy-6-all-trans-polyprenyl-1,4-benzoquinol. 2-Polyprenyl-6-methoxyphenol + Prephenate + Acceptor <=> 2-Methoxy-6-all-trans-polyprenyl-1,4-benzoquinol + Phenylpyruvate + CO2 + Reduced acceptor (R13440, EC 1.97.1.15). Catalysed by 2-(all-trans-polyprenyl)phenol 6-hydroxylase (prephenate) UbiU: yhbU; 2-(all-trans-polyprenyl)phenol 6-hydroxylase (prephenate) UbiV: yhbV.
(7) 2-Methoxy-6-all-trans-polyprenyl-1,4-benzoquinol => 5-Methoxy-2-methyl-3-(all-trans-polyprenyl)benzene-1,4-diol. Reaction R09737 (ubiE), as in step 7 of reaction sequence 2.
(8) 5-Methoxy-2-methyl-3-(all-trans-polyprenyl)benzene-1,4-diol => 3-Demethylubiquinol. 5-Methoxy-2-methyl-3-(all-trans-polyprenyl)benzene-1,4-diol + Prephenate + Acceptor <=> 3-Demethylubiquinol + Phenylpyruvate + CO2 + Reduced acceptor (R13441, EC 1.97.1.15). Catalysed by 2-(all-trans-polyprenyl)phenol 6-hydroxylase (prephenate) UbiU: yhbU; 2-(all-trans-polyprenyl)phenol 6-hydroxylase (prephenate) UbiV: yhbV.
(9) 3-Demethylubiquinol => Ubiquinol. Reaction R12657 (ubiG), as in step 9 of reaction sequence 2.

Further reactions:
* Phylloquinone => Phylloquinol. Phylloquinone + NADH + H+ <=> Phylloquinol + NAD+ (R03816, EC 1.6.5.2). Catalysed by NAD(P)H dehydrogenase (quinone): wrbA (SF1008); NAD(P)H dehydrogenase (quinone): ytfG (SF4274).
* Links 2-Polyprenyl-3-methyl-6-methoxy-1,4-benzoquinone and 2-Polyprenyl-3-methyl-5-hydroxy-6-methoxy-1,4-benzoquinone. 2-Polyprenyl-3-methyl-6-methoxy-1,4-benzoquinone + Reduced acceptor + Oxygen <=> 2-Polyprenyl-3-methyl-5-hydroxy-6-methoxy-1,4-benzoquinone + Acceptor + H2O (R08775, EC 1.14.13.-). Catalysed by 3-demethoxyubiquinol 3-hydroxylase: ubiF.
* Menaquinone => Menaquinol. Menaquinone + H+ + NADH <=> Menaquinol + NAD+ (R02964, EC 1.6.5.2). Catalysed by NAD(P)H dehydrogenase (quinone): wrbA; NAD(P)H dehydrogenase (quinone): ytfG.
* 2-Polyprenyl-6-methoxyphenol + Oxygen <=> 2-Polyprenyl-6-methoxy-1,4-benzoquinone + H2O (R08773, EC 1.14.13.-). Catalysed by 2-octaprenyl-6-methoxyphenol hydroxylase: ubiH.
* 2-Polyprenyl-6-methoxy-1,4-benzoquinone + S-Adenosyl-L-methionine <=> 2-Polyprenyl-3-methyl-6-methoxy-1,4-benzoquinone + S-Adenosyl-L-homocysteine (R08774). Catalysed by demethylmenaquinone methyltransferase / 2-methoxy-6-polyprenyl-1,4-benzoquinol methylase: ubiE.

Other genes on the map:
* yhbT (SF3198): hypothetical protein [K24843]

Compounds on the reference map, across all species:
L-Tyrosine; 4-Hydroxybenzoate; p-Coumaroyl-CoA; Chorismate; Geranyl diphosphate; Geranylgeranyl diphosphate; Ubiquinol; trans-Cinnamate; Homogentisate; 4-Coumarate; Menaquinone; Isochorismate; 3-(4-Hydroxyphenyl)pyruvate; Phylloquinone; alpha-Tocopherol; gamma-Tocopherol; 2-Succinylbenzoate; 4-Hydroxybenzoyl-CoA; 2-Succinylbenzoyl-CoA; Phylloquinol; 1,4-Dihydroxy-2-naphthoate; (R)-3-(4-Hydroxyphenyl)lactate; 4-(beta-D-Glucosyloxy)benzoate; all-trans-Nonaprenyl diphosphate; Phytyl diphosphate; 2-Polyprenylphenol; (1R,6R)-6-Hydroxy-2-succinylcyclohexa-2,4-diene-1-carboxylate; Menaquinol; all-trans-Polyprenyl diphosphate; 4-Hydroxy-3-polyprenylbenzoate; Vitamin K1 epoxide; Spirodilactone; Geranylhydroquinone; 2-Phytyl-1,4-naphthoquinone; delta-Tocopherol; beta-Tocopherol; alpha-Tocotrienol; beta-Tocotrienol; gamma-Tocotrienol; delta-Tocotrienol; 1,4-Dihydroxy-2-naphthoyl-CoA; 2-Methyl-6-phytylquinol; 2,3-Dimethyl-5-phytylquinol; 2-Succinyl-5-enolpyruvyl-6-hydroxy-3-cyclohexene-1-carboxylate; Plastoquinol-9; Futalosine; Dehypoxanthine futalosine; Cyclic dehypoxanthine futalosine; 1,4-Dihydroxy-6-naphthoate; Shikonin; 2-Polyprenyl-6-hydroxyphenol; 2-Polyprenyl-6-methoxyphenol; 3,4-Dihydroxy-5-polyprenylbenzoate; 3-Methoxy-4-hydroxy-5-polyprenylbenzoate; 2-Methyl-6-solanyl-1,4-benzoquinol; Geranyl-hydroxybenzoate; 3''-Hydroxy-geranylhydroquinone; Deoxyshikonin; Dihydroechinofuran; Dihydroshikonofuran; Demethylmenaquinol; 2-Methoxy-6-all-trans-polyprenyl-1,4-benzoquinol; 5-Methoxy-2-methyl-3-(all-trans-polyprenyl)benzene-1,4-diol; 2,3-Epoxymenaquinone; 6-Geranylgeranyl-2-methylbenzene-1,4-diol; 6-Geranylgeranyl-2,3-dimethylbenzene-1,4-diol; 3-[(1-Carboxyvinyl)oxy]benzoate; 6-Amino-6-deoxyfutalosine; Demethylphylloquinol; 3-Demethylubiquinol; 2-Carboxy-1,4-naphthoquinone

Name of this pathway: Ubiquinone and other terpenoid-quinone biosynthesis - Shigella flexneri 301 (serotype 2a)
KEGG pathway sfl00130
Class: Metabolism > Metabolism of cofactors and vitamins

Ubiquinone (UQ), also called coenzyme Q, and plastoquinone (PQ) are electron carriers in oxidative phosphorylation and photosynthesis, respectively. The quinoid nucleus of ubiquinone is derived from the shikimate pathway; 4-hydroxybenzoate is directly formed from chorismate in bacteria, while it can be formed from either chorismate or tyrosine in yeast. The following biosynthesis of terpenoid moiety involves reactions of prenylation, decarboxylation, and three hydroxylations alternating with three methylations. The order of these reactions are somewhat different between bacteria and yeast. Phylloquinone (vitamin K1), menaquinone (vitamin K2), and tocopherol (vitamin E) are fat-soluble vitamins. Phylloquinone is a compound present in all photosynthetic plants serving as a cofactor for photosystem I-mediated electron transport. Menaquinone is an obligatory component of the electron-transfer pathway in bacteria.

Modules complete in this genome:
* Menaquinone biosynthesis, chorismate (+ polyprenyl-PP) => menaquinol (M00116)
* Ubiquinone biosynthesis, prokaryotes, chorismate (+ polyprenyl-PP) => ubiquinol (M00117)
* Ubiquinone biosynthesis, O2-independent, prokaryotes, chorismate (+ polyprenyl-PP) => ubiquinol (M00989)

Related pathways:
* Oxidative phosphorylation; Phenylalanine, tyrosine and tryptophan biosynthesis; Terpenoid backbone biosynthesis
